Pathway: Metabolic pathways - Enterobacter sp. PGRG2 (part 3 of 9)
KEGG pathway enj01100
Organism: Enterobacter sp. PGRG2 (Prokaryotes > Bacteria > Enterobacteria > Enterobacter)
The steps and any description are KEGG's general ones. This genome's genes are matched to them by orthology.

Pimeloyl-ACP biosynthesis, BioC-BioH pathway, malonyl-ACP => pimeloyl-ACP (module M00572, complete in this genome):
(8) 3-Hydroxypimeloyl-[acp] methyl ester <=> Enoylpimeloyl-[acp] methyl ester. 3-Hydroxypimeloyl-[acp] methyl ester <=> Enoylpimeloyl-[acp] methyl ester + H2O (R10121, EC 4.2.1.59). Catalysed by 3-hydroxyacyl-[acyl-carrier-protein] dehydratase: fabZ.
(9) Enoylpimeloyl-[acp] methyl ester <=> Pimeloyl-[acyl-carrier protein] methyl ester. Enoylpimeloyl-[acp] methyl ester + NADPH + H+ <=> Pimeloyl-[acyl-carrier protein] methyl ester + NADP+ (R10122, EC 1.3.1.10). Catalysed by enoyl-[acyl-carrier protein] reductase I: fabI.
(10) Pimeloyl-[acyl-carrier protein] methyl ester <=> Pimeloyl-[acyl-carrier protein]. Pimeloyl-[acyl-carrier protein] methyl ester + H2O <=> Pimeloyl-[acyl-carrier protein] + Methanol (R09725, EC 3.1.1.85). Catalysed by pimeloyl-[acyl-carrier protein] methyl ester esterase: bioH (QRD42_03555).

Riboflavin biosynthesis, plants and bacteria, GTP => riboflavin/FMN/FAD (module M00125, complete in this genome):
(1) GTP <=> 2,5-Diamino-6-(5-phospho-D-ribosylamino)pyrimidin-4(3H)-one. GTP + 4 H2O <=> Formate + 2,5-Diamino-6-(5-phospho-D-ribosylamino)pyrimidin-4(3H)-one + 2 Orthophosphate (R00425, EC 3.5.4.25). Catalysed by GTP cyclohydrolase II: ribA (QRD42_15385).
(2) 2,5-Diamino-6-(5-phospho-D-ribosylamino)pyrimidin-4(3H)-one <=> 5-Amino-6-(5'-phosphoribosylamino)uracil. 2,5-Diamino-6-(5-phospho-D-ribosylamino)pyrimidin-4(3H)-one + H2O <=> 5-Amino-6-(5'-phosphoribosylamino)uracil + Ammonia (R03459, EC 3.5.4.26). Catalysed by diaminohydroxyphosphoribosylaminopyrimidine deaminase / 5-amino-6-(5-phosphoribosylamino)uracil reductase: ribD (QRD42_09485).
(3) 5-Amino-6-(5'-phosphoribosylamino)uracil <=> 5-Amino-6-(5'-phospho-D-ribitylamino)uracil. 5-Amino-6-(5'-phospho-D-ribitylamino)uracil + NADP+ <=> 5-Amino-6-(5'-phosphoribosylamino)uracil + NADPH + H+ (R03458, EC 1.1.1.193). Catalysed by diaminohydroxyphosphoribosylaminopyrimidine deaminase / 5-amino-6-(5-phosphoribosylamino)uracil reductase: ribD.
(4) 5-Amino-6-(5'-phospho-D-ribitylamino)uracil <=> 5-Amino-6-(1-D-ribitylamino)uracil. 5-Amino-6-(5'-phospho-D-ribitylamino)uracil + H2O <=> 5-Amino-6-(1-D-ribitylamino)uracil + Orthophosphate (R07280, EC 3.1.3.104). Catalysed by FMN hydrolase / 5-amino-6-(5-phospho-D-ribitylamino)uracil phosphatase: yigB (QRD42_04055).
(5) New starting compound: D-Ribulose 5-phosphate <=> L-3,4-Dihydroxybutan-2-one 4-phosphate. D-Ribulose 5-phosphate <=> L-3,4-Dihydroxybutan-2-one 4-phosphate + Formate (R07281, EC 4.1.99.12). Catalysed by 3,4-dihydroxy 2-butanone 4-phosphate synthase: ribB (QRD42_01825).
(6) 5-Amino-6-(1-D-ribitylamino)uracil + L-3,4-Dihydroxybutan-2-one 4-phosphate <=> 6,7-Dimethyl-8-(D-ribityl)lumazine. 5-Amino-6-(1-D-ribitylamino)uracil + L-3,4-Dihydroxybutan-2-one 4-phosphate <=> 6,7-Dimethyl-8-(D-ribityl)lumazine + 2 H2O + Orthophosphate (R04457, EC 2.5.1.78). Catalysed by 6,7-dimethyl-8-ribityllumazine synthase: ribE (QRD42_09490).
(7) 6,7-Dimethyl-8-(D-ribityl)lumazine <=> Riboflavin. 2 6,7-Dimethyl-8-(D-ribityl)lumazine <=> Riboflavin + 5-Amino-6-(1-D-ribitylamino)uracil (R00066, EC 2.5.1.9). Catalysed by riboflavin synthase: QRD42_13705.
(8) Riboflavin <=> FMN. ATP + Riboflavin <=> ADP + FMN (R00549, EC 2.7.1.26). Catalysed by riboflavin kinase / FMN adenylyltransferase: ribF (QRD42_07980).
(9) FMN <=> FAD. ATP + FMN <=> Diphosphate + FAD (R00161, EC 2.7.7.2). Catalysed by riboflavin kinase / FMN adenylyltransferase: ribF.

Menaquinone biosynthesis, chorismate (+ polyprenyl-PP) => menaquinol (module M00116, complete in this genome):
(1) Chorismate <=> Isochorismate (R01717, EC 5.4.4.2). Catalysed by isochorismate synthase: entC (QRD42_18635); menaquinone-specific isochorismate synthase: menF (QRD42_18205).
(2) Isochorismate <=> 2-Succinyl-5-enolpyruvyl-6-hydroxy-3-cyclohexene-1-carboxylate. Isochorismate + 2-Oxoglutarate <=> 2-Succinyl-5-enolpyruvyl-6-hydroxy-3-cyclohexene-1-carboxylate + CO2 (R08165, EC 2.2.1.9). Catalysed by 2-succinyl-5-enolpyruvyl-6-hydroxy-3-cyclohexene-1-carboxylate synthase: menD (QRD42_18200).
(3) 2-Succinyl-5-enolpyruvyl-6-hydroxy-3-cyclohexene-1-carboxylate <=> (1R,6R)-6-Hydroxy-2-succinylcyclohexa-2,4-diene-1-carboxylate. 2-Succinyl-5-enolpyruvyl-6-hydroxy-3-cyclohexene-1-carboxylate <=> (1R,6R)-6-Hydroxy-2-succinylcyclohexa-2,4-diene-1-carboxylate + Pyruvate (R08166, EC 4.2.99.20). Catalysed by 2-succinyl-6-hydroxy-2,4-cyclohexadiene-1-carboxylate synthase: menH (QRD42_18195).
(4) (1R,6R)-6-Hydroxy-2-succinylcyclohexa-2,4-diene-1-carboxylate <=> 2-Succinylbenzoate. 2-Succinylbenzoate + H2O <=> (1R,6R)-6-Hydroxy-2-succinylcyclohexa-2,4-diene-1-carboxylate (R04031, EC 4.2.1.113). Catalysed by o-succinylbenzoate synthase: menC (QRD42_18185).
(5) 2-Succinylbenzoate <=> 2-Succinylbenzoyl-CoA. ATP + 2-Succinylbenzoate + CoA <=> AMP + Diphosphate + 2-Succinylbenzoyl-CoA (R04030, EC 6.2.1.26). Catalysed by o-succinylbenzoate---CoA ligase: menE (QRD42_18180).
(6) 2-Succinylbenzoyl-CoA <=> 1,4-Dihydroxy-2-naphthoyl-CoA. 2-Succinylbenzoyl-CoA <=> 1,4-Dihydroxy-2-naphthoyl-CoA + H2O (R07263, EC 4.1.3.36). Catalysed by naphthoate synthase: menB (QRD42_18190).
(7) 1,4-Dihydroxy-2-naphthoyl-CoA <=> 1,4-Dihydroxy-2-naphthoate. 1,4-Dihydroxy-2-naphthoyl-CoA + H2O <=> 1,4-Dihydroxy-2-naphthoate + CoA (R07262, EC 3.1.2.28). Catalysed by 1,4-dihydroxy-2-naphthoyl-CoA hydrolase: menI (QRD42_13620).
(8) 1,4-Dihydroxy-2-naphthoate + all-trans-Polyprenyl diphosphate <=> Demethylmenaquinol. all-trans-Polyprenyl diphosphate + 1,4-Dihydroxy-2-naphthoate <=> Demethylmenaquinol + Diphosphate + CO2 (R10757, EC 2.5.1.74). Catalysed by 1,4-dihydroxy-2-naphthoate polyprenyltransferase: menA (QRD42_05415).
(9) Demethylmenaquinol <=> Menaquinol. Demethylmenaquinol + S-Adenosyl-L-methionine <=> Menaquinol + S-Adenosyl-L-homocysteine (R09736, EC 2.1.1.163). Catalysed by demethylmenaquinone methyltransferase / 2-methoxy-6-polyprenyl-1,4-benzoquinol methylase: ubiE (QRD42_06000).

Ubiquinone biosynthesis, prokaryotes, chorismate (+ polyprenyl-PP) => ubiquinol (module M00117, complete in this genome):
(1) Chorismate <=> 4-Hydroxybenzoate. 4-Hydroxybenzoate + Pyruvate <=> Chorismate (R01302, EC 4.1.3.40). Catalysed by chorismate lyase: ubiC (QRD42_06440).
(2) 4-Hydroxybenzoate + all-trans-Polyprenyl diphosphate <=> 4-Hydroxy-3-polyprenylbenzoate. all-trans-Polyprenyl diphosphate + 4-Hydroxybenzoate <=> 4-Hydroxy-3-polyprenylbenzoate + Diphosphate (R05000, EC 2.5.1.39). Catalysed by 4-hydroxybenzoate polyprenyltransferase: ubiA (QRD42_06445).
(3) 4-Hydroxy-3-polyprenylbenzoate <=> 2-Polyprenylphenol. 2-Polyprenylphenol + CO2 <=> 4-Hydroxy-3-polyprenylbenzoate (R04985, EC 4.1.1.98). Catalysed by 4-hydroxy-3-polyprenylbenzoate decarboxylase: ubiD (QRD42_06040); flavin prenyltransferase: QRD42_18450.
(4) 2-Polyprenylphenol <=> 2-Polyprenyl-6-hydroxyphenol. 2-Polyprenylphenol + NADPH + H+ + Oxygen <=> 2-Polyprenyl-6-hydroxyphenol + NADP+ + H2O (R08768, EC 1.14.13.240). Catalysed by 2-polyprenylphenol 6-hydroxylase: ubiI (QRD42_01330).
(5) 2-Polyprenyl-6-hydroxyphenol <=> 2-Polyprenyl-6-methoxyphenol. 2-Polyprenyl-6-hydroxyphenol + S-Adenosyl-L-methionine <=> 2-Polyprenyl-6-methoxyphenol + S-Adenosyl-L-homocysteine (R08769, EC 2.1.1.222). Catalysed by 2-polyprenyl-6-hydroxyphenyl methylase / 3-demethylubiquinone-9 3-methyltransferase: ubiG (QRD42_18120).
(6) 2-Polyprenyl-6-methoxyphenol <=> 2-Methoxy-6-all-trans-polyprenyl-1,4-benzoquinol. 2-Polyprenyl-6-methoxyphenol + Oxygen <=> 2-Methoxy-6-all-trans-polyprenyl-1,4-benzoquinol + H2O (R12658, EC 1.14.13.-). Catalysed by 2-octaprenyl-6-methoxyphenol hydroxylase: ubiH (QRD42_01335).
(7) 2-Methoxy-6-all-trans-polyprenyl-1,4-benzoquinol <=> 5-Methoxy-2-methyl-3-(all-trans-polyprenyl)benzene-1,4-diol. S-Adenosyl-L-methionine + 2-Methoxy-6-all-trans-polyprenyl-1,4-benzoquinol <=> S-Adenosyl-L-homocysteine + 5-Methoxy-2-methyl-3-(all-trans-polyprenyl)benzene-1,4-diol (R09737, EC 2.1.1.201). Catalysed by demethylmenaquinone methyltransferase / 2-methoxy-6-polyprenyl-1,4-benzoquinol methylase: ubiE.
(8) 5-Methoxy-2-methyl-3-(all-trans-polyprenyl)benzene-1,4-diol <=> 3-Demethylubiquinol. 5-Methoxy-2-methyl-3-(all-trans-polyprenyl)benzene-1,4-diol + Reduced acceptor + Oxygen <=> 3-Demethylubiquinol + Acceptor + H2O (R12067, EC 1.14.99.60). Catalysed by 3-demethoxyubiquinol 3-hydroxylase: ubiF (QRD42_10780).
(9) 3-Demethylubiquinol <=> Ubiquinol. S-Adenosyl-L-methionine + 3-Demethylubiquinol <=> S-Adenosyl-L-homocysteine + Ubiquinol (R12657, EC 2.1.1.64). Catalysed by 2-polyprenyl-6-hydroxyphenyl methylase / 3-demethylubiquinone-9 3-methyltransferase: ubiG.

C5 isoprenoid biosynthesis, non-mevalonate pathway (module M00096, complete in this genome):
(1) D-Glyceraldehyde 3-phosphate + Pyruvate <=> 1-Deoxy-D-xylulose 5-phosphate. Pyruvate + D-Glyceraldehyde 3-phosphate <=> 1-Deoxy-D-xylulose 5-phosphate + CO2 (R05636, EC 2.2.1.7). Catalysed by 1-deoxy-D-xylulose-5-phosphate synthase: dxs (QRD42_09515).
(2) 1-Deoxy-D-xylulose 5-phosphate <=> 2-C-Methyl-D-erythritol 4-phosphate. 2-C-Methyl-D-erythritol 4-phosphate + NADP+ <=> 1-Deoxy-D-xylulose 5-phosphate + NADPH + H+ (R05688, EC 1.1.1.267). Catalysed by 1-deoxy-D-xylulose-5-phosphate reductoisomerase: ispC (QRD42_08750).
(3) 2-C-Methyl-D-erythritol 4-phosphate <=> 4-(Cytidine 5'-diphospho)-2-C-methyl-D-erythritol. 2-C-Methyl-D-erythritol 4-phosphate + CTP <=> 4-(Cytidine 5'-diphospho)-2-C-methyl-D-erythritol + Diphosphate (R05633, EC 2.7.7.60). Catalysed by 2-C-methyl-D-erythritol 4-phosphate cytidylyltransferase: ispD (QRD42_00565).
(4) 4-(Cytidine 5'-diphospho)-2-C-methyl-D-erythritol <=> 2-Phospho-4-(cytidine 5'-diphospho)-2-C-methyl-D-erythritol. 4-(Cytidine 5'-diphospho)-2-C-methyl-D-erythritol + ATP <=> 2-Phospho-4-(cytidine 5'-diphospho)-2-C-methyl-D-erythritol + ADP (R05634, EC 2.7.1.148). Catalysed by 4-diphosphocytidyl-2-C-methyl-D-erythritol kinase: ispE (QRD42_15735).
(5) 2-Phospho-4-(cytidine 5'-diphospho)-2-C-methyl-D-erythritol <=> 2-C-Methyl-D-erythritol 2,4-cyclodiphosphate. 2-Phospho-4-(cytidine 5'-diphospho)-2-C-methyl-D-erythritol <=> 2-C-Methyl-D-erythritol 2,4-cyclodiphosphate + CMP (R05637, EC 4.6.1.12). Catalysed by 2-C-methyl-D-erythritol 2,4-cyclodiphosphate synthase: ispF (QRD42_00560).
(6) 2-C-Methyl-D-erythritol 2,4-cyclodiphosphate <=> 1-Hydroxy-2-methyl-2-butenyl 4-diphosphate. 2-C-Methyl-D-erythritol 2,4-cyclodiphosphate + 2 Reduced ferredoxin <=> 1-Hydroxy-2-methyl-2-butenyl 4-diphosphate + H2O + 2 Oxidized ferredoxin (R08689, EC 1.17.7.1). Catalysed by (E)-4-hydroxy-3-methylbut-2-enyl-diphosphate synthase: ispG (QRD42_19010). Alternatively: 1-Hydroxy-2-methyl-2-butenyl 4-diphosphate + H2O + Oxidized flavodoxin <=> 2-C-Methyl-D-erythritol 2,4-cyclodiphosphate + Reduced flavodoxin (R10859, EC 1.17.7.3). Catalysed by (E)-4-hydroxy-3-methylbut-2-enyl-diphosphate synthase: ispG.
(7) 1-Hydroxy-2-methyl-2-butenyl 4-diphosphate <=> Isopentenyl diphosphate. 1-Hydroxy-2-methyl-2-butenyl 4-diphosphate + 2 Reduced ferredoxin + 2 H+ <=> Isopentenyl diphosphate + 2 Oxidized ferredoxin + H2O (R05884, EC 1.17.7.4). Catalysed by 4-hydroxy-3-methylbut-2-en-1-yl diphosphate reductase: ispH (QRD42_08000).
(8) Isopentenyl diphosphate <=> Dimethylallyl diphosphate (R01123, EC 5.3.3.2). Catalysed by isopentenyl-diphosphate Delta-isomerase: idi (QRD42_01245), fni (QRD42_07500).

Thiamine biosynthesis, prokaryotes, AIR (+ DXP/tyrosine) => TMP/TPP (module M00127, complete in this genome):
(1) Sulfur-carrier protein <=> Adenylyl-[sulfur-carrier protein]. Sulfur-carrier protein + ATP <=> Adenylyl-[sulfur-carrier protein] + Diphosphate (R07459, EC 2.7.7.73). Catalysed by sulfur carrier protein ThiS adenylyltransferase: thiF (QRD42_06205).
(2) Adenylyl-[sulfur-carrier protein] <=> Thiocarboxy-[sulfur-carrier protein]. [Enzyme]-S-sulfanylcysteine + Adenylyl-[sulfur-carrier protein] + Reduced acceptor <=> AMP + Thiocarboxy-[sulfur-carrier protein] + [Enzyme]-cysteine + Acceptor (R07461, EC 2.8.1.4). Catalysed by tRNA uracil 4-sulfurtransferase: thiI (QRD42_09530).
(3) New starting compound: L-Tyrosine <=> Iminoglycine. L-Tyrosine + S-Adenosyl-L-methionine + Reduced acceptor <=> Iminoglycine + 4-Cresol + 5'-Deoxyadenosine + L-Methionine + Acceptor (R10246, EC 4.1.99.19). Catalysed by 2-iminoacetate synthase: thiH (QRD42_06190).
(4) 1-Deoxy-D-xylulose 5-phosphate + Iminoglycine + Thiocarboxy-[sulfur-carrier protein] <=> 2-[(2R,5Z)-2-Carboxy-4-methylthiazol-5(2H)-ylidene]ethyl phosphate. 1-Deoxy-D-xylulose 5-phosphate + Iminoglycine + Thiocarboxy-[sulfur-carrier protein] <=> 2-[(2R,5Z)-2-Carboxy-4-methylthiazol-5(2H)-ylidene]ethyl phosphate + Sulfur-carrier protein + 2 H2O (R10247, EC 2.8.1.10). Catalysed by thiazole synthase: thiG (QRD42_06195).
(5) 2-[(2R,5Z)-2-Carboxy-4-methylthiazol-5(2H)-ylidene]ethyl phosphate <=> 2-(2-Carboxy-4-methylthiazol-5-yl)ethyl phosphate. Reaction R09977. No gene is listed for this step.
(6) New starting compound: Aminoimidazole ribotide <=> 4-Amino-2-methyl-5-(phosphooxymethyl)pyrimidine. Aminoimidazole ribotide + S-Adenosyl-L-methionine <=> 4-Amino-2-methyl-5-(phosphooxymethyl)pyrimidine + 5'-Deoxyadenosine + L-Methionine + Formate + CO (R03472, EC 4.1.99.17). Catalysed by phosphomethylpyrimidine synthase: thiC (QRD42_06215).
(7) 4-Amino-2-methyl-5-(phosphooxymethyl)pyrimidine <=> 4-Amino-5-hydroxymethyl-2-methylpyrimidine diphosphate. ATP + 4-Amino-2-methyl-5-(phosphooxymethyl)pyrimidine <=> ADP + 4-Amino-5-hydroxymethyl-2-methylpyrimidine diphosphate (R04509, EC 2.7.4.7). Catalysed by hydroxymethylpyrimidine/phosphomethylpyrimidine kinase: thiD (QRD42_17660).
(8) 4-Amino-5-hydroxymethyl-2-methylpyrimidine diphosphate + 2-(2-Carboxy-4-methylthiazol-5-yl)ethyl phosphate <=> Thiamin monophosphate. 4-Amino-5-hydroxymethyl-2-methylpyrimidine diphosphate + 2-(2-Carboxy-4-methylthiazol-5-yl)ethyl phosphate <=> Thiamin monophosphate + Diphosphate + CO2 (R10712, EC 2.5.1.3). Catalysed by thiamine-phosphate pyrophosphorylase: thiE (QRD42_06210).
(9) Thiamin monophosphate <=> Thiamin diphosphate. ATP + Thiamin monophosphate <=> ADP + Thiamin diphosphate (R00617, EC 2.7.4.16). Catalysed by thiamine-monophosphate kinase: thiL (QRD42_09500).

Deoxyribonucleotide biosynthesis, ADP/GDP/CDP/UDP => dATP/dGTP/dCTP/dUTP (module M00053, complete in this genome):
(1) ADP <=> dADP. dADP + Thioredoxin disulfide + H2O <=> Thioredoxin + ADP (R02017, EC 1.17.4.1). Catalysed by ribonucleoside-diphosphate reductase alpha chain: nrdE (QRD42_00160), nrdA (QRD42_18125); ribonucleoside-diphosphate reductase beta chain: nrdF (QRD42_00165), nrdB (QRD42_18130).
(2) dADP <=> dATP. ATP + dADP <=> ADP + dATP (R01137, EC 2.7.4.6). Catalysed by nucleoside-diphosphate kinase: ndk (QRD42_19025).
(3) New starting compound: GDP <=> dGDP. dGDP + Thioredoxin disulfide + H2O <=> GDP + Thioredoxin (R02019, EC 1.17.4.1). Catalysed by ribonucleoside-diphosphate reductase alpha chain: nrdE, nrdA; ribonucleoside-diphosphate reductase beta chain: nrdF, nrdB.
(4) dGDP <=> dGTP. ATP + dGDP <=> ADP + dGTP (R01857, EC 2.7.4.6). Catalysed by nucleoside-diphosphate kinase: ndk.
(5) New starting compound: CDP <=> dCDP. dCDP + Thioredoxin disulfide + H2O <=> Thioredoxin + CDP (R02024, EC 1.17.4.1). Catalysed by ribonucleoside-diphosphate reductase alpha chain: nrdE, nrdA; ribonucleoside-diphosphate reductase beta chain: nrdF, nrdB.
(6) dCDP <=> dCTP. ATP + dCDP <=> ADP + dCTP (R02326, EC 2.7.4.6). Catalysed by nucleoside-diphosphate kinase: ndk.
(7) New starting compound: UDP <=> dUDP. dUDP + Thioredoxin disulfide + H2O <=> Thioredoxin + UDP (R02018, EC 1.17.4.1). Catalysed by ribonucleoside-diphosphate reductase alpha chain: nrdE, nrdA; ribonucleoside-diphosphate reductase beta chain: nrdF, nrdB.
(8) dUDP <=> dUTP. ATP + dUDP <=> ADP + dUTP (R02331, EC 2.7.4.6). Catalysed by nucleoside-diphosphate kinase: ndk.

Gluconeogenesis, oxaloacetate => fructose-6P (module M00003, complete in this genome):
(1) Oxaloacetate <=> Phosphoenolpyruvate. ATP + Oxaloacetate <=> ADP + Phosphoenolpyruvate + CO2 (R00341, EC 4.1.1.49). Catalysed by phosphoenolpyruvate carboxykinase (ATP): pckA (QRD42_03510).
(2) Phosphoenolpyruvate <=> 2-Phospho-D-glycerate. Reaction R00658 (eno), as in step 9 of module M00001.
(3) 2-Phospho-D-glycerate <=> 3-Phospho-D-glycerate. Reaction R01518 (gpmA, gpmM, gpmB), as in step 8 of module M00001.
(4) 3-Phospho-D-glycerate <=> 3-Phospho-D-glyceroyl phosphate. Reaction R01512 (pgk), as in step 7 of module M00001.
(5) 3-Phospho-D-glyceroyl phosphate <=> D-Glyceraldehyde 3-phosphate. Reaction R01061 (gapA, gap), as in step 6 of module M00001.
(6) D-Glyceraldehyde 3-phosphate <=> Glycerone phosphate. Reaction R01015 (tpiA), as in step 5 of module M00001.
(7) Glycerone phosphate + D-Glyceraldehyde 3-phosphate <=> D-Fructose 1,6-bisphosphate. Reaction R01068 (fbaA, fbaB), as in step 4 of module M00001.
(8) D-Fructose 1,6-bisphosphate <=> D-Fructose 6-phosphate. D-Fructose 1,6-bisphosphate + H2O <=> D-Fructose 6-phosphate + Orthophosphate (R00762, EC 3.1.3.11). Catalysed by fructose-1,6-bisphosphatase II: glpX (QRD42_05390); fructose-1,6-bisphosphatase I: fbp (QRD42_07260).

Siroheme biosynthesis, glutamyl-tRNA => siroheme (module M00846, complete in this genome):
(1) L-Glutamyl-tRNA(Glu) <=> (S)-4-Amino-5-oxopentanoate. Reaction R04109 (hemA), as in step 2 of module M00121.
(2) (S)-4-Amino-5-oxopentanoate <=> 5-Aminolevulinate. Reaction R02272 (hemL), as in step 3 of module M00121.
(3) 5-Aminolevulinate <=> Porphobilinogen. Reaction R00036 (hemB), as in step 4 of module M00121.
(4) Porphobilinogen <=> Hydroxymethylbilane. Reaction R00084 (hemC), as in step 5 of module M00121.
(5) Hydroxymethylbilane <=> Uroporphyrinogen III. Reaction R03165 (hemD), as in step 6 of module M00121.
(6) Uroporphyrinogen III <=> Precorrin 2. 2 S-Adenosyl-L-methionine + Uroporphyrinogen III <=> 2 S-Adenosyl-L-homocysteine + Precorrin 2 (R03194, EC 2.1.1.107). Catalysed by uroporphyrin-III C-methyltransferase / precorrin-2 dehydrogenase / sirohydrochlorin ferrochelatase: cysG (QRD42_00595), cysG (QRD42_03410); uroporphyrin-III C-methyltransferase: hemX (QRD42_04100).
(7) Precorrin 2 <=> Sirohydrochlorin. Precorrin 2 + NAD+ <=> Sirohydrochlorin + NADH + H+ (R03947, EC 1.3.1.76). Catalysed by uroporphyrin-III C-methyltransferase / precorrin-2 dehydrogenase / sirohydrochlorin ferrochelatase: cysG.
(8) Sirohydrochlorin <=> Siroheme. Siroheme + 2 H+ <=> Fe2+ + Sirohydrochlorin (R02864, EC 4.99.1.4). Catalysed by uroporphyrin-III C-methyltransferase / precorrin-2 dehydrogenase / sirohydrochlorin ferrochelatase: cysG.

Ubiquinone biosynthesis, O2-independent, prokaryotes, chorismate (+ polyprenyl-PP) => ubiquinol (module M00989, complete in this genome):
(1) Chorismate <=> 4-Hydroxybenzoate. Reaction R01302 (ubiC), as in step 1 of module M00117.
(2) 4-Hydroxybenzoate + all-trans-Polyprenyl diphosphate <=> 4-Hydroxy-3-polyprenylbenzoate. Reaction R05000 (ubiA), as in step 2 of module M00117.
(3) 4-Hydroxy-3-polyprenylbenzoate <=> 2-Polyprenylphenol. Reaction R04985 (ubiD, QRD42_18450), as in step 3 of module M00117.
(4) 2-Polyprenylphenol <=> 2-Polyprenyl-6-hydroxyphenol. 2-Polyprenylphenol + Prephenate + Acceptor <=> 2-Polyprenyl-6-hydroxyphenol + Phenylpyruvate + CO2 + Reduced acceptor (R13439, EC 1.97.1.15). Catalysed by 2-(all-trans-polyprenyl)phenol 6-hydroxylase (prephenate) UbiU: QRD42_02335; 2-(all-trans-polyprenyl)phenol 6-hydroxylase (prephenate) UbiV: QRD42_02340.
(5) 2-Polyprenyl-6-hydroxyphenol <=> 2-Polyprenyl-6-methoxyphenol. Reaction R08769 (ubiG), as in step 5 of module M00117.
(6) 2-Polyprenyl-6-methoxyphenol <=> 2-Methoxy-6-all-trans-polyprenyl-1,4-benzoquinol. 2-Polyprenyl-6-methoxyphenol + Prephenate + Acceptor <=> 2-Methoxy-6-all-trans-polyprenyl-1,4-benzoquinol + Phenylpyruvate + CO2 + Reduced acceptor (R13440, EC 1.97.1.15). Catalysed by 2-(all-trans-polyprenyl)phenol 6-hydroxylase (prephenate) UbiU: QRD42_02335; 2-(all-trans-polyprenyl)phenol 6-hydroxylase (prephenate) UbiV: QRD42_02340.
(7) 2-Methoxy-6-all-trans-polyprenyl-1,4-benzoquinol <=> 5-Methoxy-2-methyl-3-(all-trans-polyprenyl)benzene-1,4-diol. Reaction R09737 (ubiE), as in step 7 of module M00117.
(8) 5-Methoxy-2-methyl-3-(all-trans-polyprenyl)benzene-1,4-diol <=> 3-Demethylubiquinol. 5-Methoxy-2-methyl-3-(all-trans-polyprenyl)benzene-1,4-diol + Prephenate + Acceptor <=> 3-Demethylubiquinol + Phenylpyruvate + CO2 + Reduced acceptor (R13441, EC 1.97.1.15). Catalysed by 2-(all-trans-polyprenyl)phenol 6-hydroxylase (prephenate) UbiU: QRD42_02335; 2-(all-trans-polyprenyl)phenol 6-hydroxylase (prephenate) UbiV: QRD42_02340.
(9) 3-Demethylubiquinol <=> Ubiquinol. Reaction R12657 (ubiG), as in step 9 of module M00117.

PreQ1 biosynthesis, GTP => 7-Aminomethyl-7-deazaguanine (module M00988, complete in this genome):
(1) GTP <=> Formamidopyrimidine nucleoside triphosphate. Reaction R00428 (folE), as in step 1 of module M00126.
(2) Formamidopyrimidine nucleoside triphosphate <=> 2,5-Diaminopyrimidine nucleoside triphosphate. Reaction R05046 (folE), as in step 2 of module M00126.
(3) 2,5-Diaminopyrimidine nucleoside triphosphate <=> 2,5-Diamino-6-(5'-triphosphoryl-3',4'-trihydroxy-2'-oxopentyl)-amino-4-oxopyrimidine. Reaction R05048 (folE), as in step 3 of module M00126.
(4) 2,5-Diamino-6-(5'-triphosphoryl-3',4'-trihydroxy-2'-oxopentyl)-amino-4-oxopyrimidine <=> 7,8-Dihydroneopterin 3'-triphosphate. Reaction R04639 (folE), as in step 4 of module M00126.
(5) 7,8-Dihydroneopterin 3'-triphosphate <=> 6-Carboxy-5,6,7,8-tetrahydropterin. 7,8-Dihydroneopterin 3'-triphosphate + H2O <=> 6-Carboxy-5,6,7,8-tetrahydropterin + Acetaldehyde + Triphosphate (R09959, EC 4.1.2.50). Catalysed by 6-pyruvoyltetrahydropterin/6-carboxytetrahydropterin synthase: queD (QRD42_00620).
(6) 6-Carboxy-5,6,7,8-tetrahydropterin <=> 7-Carboxy-7-carbaguanine. 6-Carboxy-5,6,7,8-tetrahydropterin <=> 7-Carboxy-7-carbaguanine + Ammonia (R10002, EC 4.3.99.3). Catalysed by 7-carboxy-7-deazaguanine synthase: queE (QRD42_00625).
(7) 7-Carboxy-7-carbaguanine <=> 7-Cyano-7-carbaguanine. 2 ATP + Ammonia + 7-Carboxy-7-carbaguanine <=> 2 AMP + 2 Diphosphate + 7-Cyano-7-carbaguanine (R09978, EC 6.3.4.20). Catalysed by 7-cyano-7-deazaguanine synthase: queC (QRD42_09660).
(8) 7-Cyano-7-carbaguanine <=> 7-Aminomethyl-7-carbaguanine. 7-Aminomethyl-7-carbaguanine + 2 NADP+ <=> 7-Cyano-7-carbaguanine + 2 NADPH + 2 H+ (R07605, EC 1.7.1.13). Catalysed by 7-cyano-7-deazaguanine reductase: queF (QRD42_00715).

Shikimate pathway, phosphoenolpyruvate + erythrose-4P => chorismate (module M00022, complete in this genome):
(1) Phosphoenolpyruvate + D-Erythrose 4-phosphate <=> 2-Dehydro-3-deoxy-D-arabino-heptonate 7-phosphate. Phosphoenolpyruvate + D-Erythrose 4-phosphate + H2O <=> 2-Dehydro-3-deoxy-D-arabino-heptonate 7-phosphate + Orthophosphate (R01826, EC 2.5.1.54). Catalysed by 3-deoxy-7-phosphoheptulonate synthase: aroG (QRD42_11370), aroH (QRD42_13590), aroF (QRD42_19440).
(2) 2-Dehydro-3-deoxy-D-arabino-heptonate 7-phosphate <=> 3-Dehydroquinate. 2-Dehydro-3-deoxy-D-arabino-heptonate 7-phosphate <=> 3-Dehydroquinate + Orthophosphate (R03083, EC 4.2.3.4). Catalysed by 3-dehydroquinate synthase: aroB (QRD42_03445).
(3) 3-Dehydroquinate <=> 3-Dehydroshikimate. 3-Dehydroquinate <=> 3-Dehydroshikimate + H2O (R03084, EC 4.2.1.10). Catalysed by 3-dehydroquinate dehydratase II: aroQ (QRD42_02780).
(4) 3-Dehydroshikimate <=> Shikimate. Shikimate + NADP+ <=> 3-Dehydroshikimate + NADPH + H+ (R02413, EC 1.1.1.25). Catalysed by shikimate dehydrogenase: aroE (QRD42_02925).
(5) Shikimate <=> Shikimate 3-phosphate. ATP + Shikimate <=> ADP + Shikimate 3-phosphate (R02412, EC 2.7.1.71). Catalysed by shikimate kinase: aroK (QRD42_03450), aroL (QRD42_09355).
(6) Shikimate 3-phosphate <=> 5-O-(1-Carboxyvinyl)-3-phosphoshikimate. Phosphoenolpyruvate + Shikimate 3-phosphate <=> Orthophosphate + 5-O-(1-Carboxyvinyl)-3-phosphoshikimate (R03460, EC 2.5.1.19). Catalysed by 3-phosphoshikimate 1-carboxyvinyltransferase: aroA (QRD42_12265).
(7) 5-O-(1-Carboxyvinyl)-3-phosphoshikimate <=> Chorismate. 5-O-(1-Carboxyvinyl)-3-phosphoshikimate <=> Chorismate + Orthophosphate (R01714, EC 4.2.3.5). Catalysed by chorismate synthase: aroC (QRD42_10505).

Pyridoxal phosphate biosynthesis, erythrose-4P => pyridoxal-P (module M00124, complete in this genome):
(1) D-Erythrose 4-phosphate <=> 4-Phospho-D-erythronate. D-Erythrose 4-phosphate + NAD+ + H2O <=> 4-Phospho-D-erythronate + NADH + H+ (R01825, EC 1.2.1.72). Catalysed by D-erythrose 4-phosphate dehydrogenase: epd (QRD42_01415).
(2) 4-Phospho-D-erythronate <=> 2-Oxo-3-hydroxy-4-phosphobutanoate. 4-Phospho-D-erythronate + NAD+ <=> 2-Oxo-3-hydroxy-4-phosphobutanoate + NADH + H+ (R04210, EC 1.1.1.290). Catalysed by erythronate-4-phosphate dehydrogenase: pdxB (QRD42_18495).
(3) 2-Oxo-3-hydroxy-4-phosphobutanoate <=> O-Phospho-4-hydroxy-L-threonine. O-Phospho-4-hydroxy-L-threonine + 2-Oxoglutarate <=> 2-Oxo-3-hydroxy-4-phosphobutanoate + L-Glutamate (R05085, EC 2.6.1.52). Catalysed by phosphoserine aminotransferase: serC (QRD42_12260).
(4) O-Phospho-4-hydroxy-L-threonine <=> 2-Amino-3-oxo-4-phosphonooxybutyrate. O-Phospho-4-hydroxy-L-threonine + NAD+ <=> 2-Amino-3-oxo-4-phosphonooxybutyrate + NADH + H+ (R05681, EC 1.1.1.262). Catalysed by 4-hydroxythreonine-4-phosphate dehydrogenase: pdxA (QRD42_08105).
(5) 2-Amino-3-oxo-4-phosphonooxybutyrate <=> 3-Amino-2-oxopropyl phosphate. 2-Amino-3-oxo-4-phosphonooxybutyrate <=> 3-Amino-2-oxopropyl phosphate + CO2 (R07406, EC 1.1.1.262). Catalysed by 4-hydroxythreonine-4-phosphate dehydrogenase: pdxA.
(6) 3-Amino-2-oxopropyl phosphate <=> Pyridoxine phosphate. 3-Amino-2-oxopropyl phosphate + 1-Deoxy-D-xylulose 5-phosphate <=> Pyridoxine phosphate + Orthophosphate + 2 H2O (R05838, EC 2.6.99.2). Catalysed by pyridoxine 5-phosphate synthase: pdxJ (QRD42_19265).
(7) Pyridoxine phosphate <=> Pyridoxal phosphate. Pyridoxine phosphate + Oxygen <=> Hydrogen peroxide + Pyridoxal phosphate (R00278, EC 1.4.3.5). Catalysed by pyridoxamine 5'-phosphate oxidase: pdxH (QRD42_13820).

UDP-MurNAc biosynthesis, Fru-6P => UDP-MurNAc (module M00995, complete in this genome):
(1) D-Fructose 6-phosphate <=> D-Glucosamine 6-phosphate. L-Glutamine + D-Fructose 6-phosphate <=> L-Glutamate + D-Glucosamine 6-phosphate (R00768, EC 2.6.1.16). Catalysed by glutamine---fructose-6-phosphate transaminase (isomerizing): glmS (QRD42_04830).
(2) D-Glucosamine 6-phosphate <=> alpha-D-Glucosamine 1-phosphate. alpha-D-Glucosamine 1-phosphate <=> D-Glucosamine 6-phosphate (R02060, EC 5.4.2.10). Catalysed by phosphoglucosamine mutase: glmM (QRD42_02425).
(3) alpha-D-Glucosamine 1-phosphate <=> N-Acetyl-alpha-D-glucosamine 1-phosphate. Acetyl-CoA + alpha-D-Glucosamine 1-phosphate <=> CoA + N-Acetyl-alpha-D-glucosamine 1-phosphate (R05332, EC 2.3.1.157). Catalysed by bifunctional UDP-N-acetylglucosamine pyrophosphorylase / glucosamine-1-phosphate N-acetyltransferase: glmU (QRD42_04835); glucosamine-1-phosphate N-acetyltransferase: QRD42_09250.
(4) N-Acetyl-alpha-D-glucosamine 1-phosphate <=> UDP-N-acetyl-alpha-D-glucosamine. UTP + N-Acetyl-alpha-D-glucosamine 1-phosphate <=> Diphosphate + UDP-N-acetyl-alpha-D-glucosamine (R00416, EC 2.7.7.23). Catalysed by bifunctional UDP-N-acetylglucosamine pyrophosphorylase / glucosamine-1-phosphate N-acetyltransferase: glmU.
(5) UDP-N-acetyl-alpha-D-glucosamine <=> UDP-N-acetyl-3-(1-carboxyvinyl)-D-glucosamine. Phosphoenolpyruvate + UDP-N-acetyl-alpha-D-glucosamine <=> UDP-N-acetyl-3-(1-carboxyvinyl)-D-glucosamine + Orthophosphate (R00660, EC 2.5.1.7). Catalysed by UDP-N-acetylglucosamine 1-carboxyvinyltransferase: murA (QRD42_02490).
(6) UDP-N-acetyl-3-(1-carboxyvinyl)-D-glucosamine <=> UDP-N-acetylmuramate. UDP-N-acetylmuramate + NAD+ <=> UDP-N-acetyl-3-(1-carboxyvinyl)-D-glucosamine + NADH + H+ (R03191, EC 1.3.1.98). Catalysed by UDP-N-acetylmuramate dehydrogenase: murB (QRD42_06100). Alternatively: UDP-N-acetylmuramate + NADP+ <=> UDP-N-acetyl-3-(1-carboxyvinyl)-D-glucosamine + NADPH + H+ (R03192, EC 1.3.1.98). Catalysed by UDP-N-acetylmuramate dehydrogenase: murB.

Tryptophan biosynthesis, chorismate => tryptophan (module M00023, complete in this genome):
(1) Chorismate <=> Anthranilate. Chorismate + Ammonia <=> Anthranilate + Pyruvate + H2O (R00985, EC 4.1.3.27). Catalysed by anthranilate synthase component I: QRD42_15450; anthranilate synthase/phosphoribosyltransferase: trpD (QRD42_15455). Alternatively: Chorismate + L-Glutamine <=> Anthranilate + Pyruvate + L-Glutamate (R00986, EC 4.1.3.27). Catalysed by anthranilate synthase component I: QRD42_15450; anthranilate synthase/phosphoribosyltransferase: trpD.
(2) Anthranilate <=> N-(5-Phospho-D-ribosyl)anthranilate. N-(5-Phospho-D-ribosyl)anthranilate + Diphosphate <=> Anthranilate + 5-Phospho-alpha-D-ribose 1-diphosphate (R01073, EC 2.4.2.18). Catalysed by anthranilate synthase/phosphoribosyltransferase: trpD.
(3) N-(5-Phospho-D-ribosyl)anthranilate <=> 1-(2-Carboxyphenylamino)-1-deoxy-D-ribulose 5-phosphate (R03509, EC 5.3.1.24). Catalysed by indole-3-glycerol phosphate synthase / phosphoribosylanthranilate isomerase: trpCF (QRD42_15460).
(4) 1-(2-Carboxyphenylamino)-1-deoxy-D-ribulose 5-phosphate <=> Indoleglycerol phosphate. 1-(2-Carboxyphenylamino)-1-deoxy-D-ribulose 5-phosphate <=> Indoleglycerol phosphate + CO2 + H2O (R03508, EC 4.1.1.48). Catalysed by indole-3-glycerol phosphate synthase / phosphoribosylanthranilate isomerase: trpCF.
(5) Indoleglycerol phosphate <=> L-Tryptophan. L-Serine + Indoleglycerol phosphate <=> L-Tryptophan + D-Glyceraldehyde 3-phosphate + H2O (R02722, EC 4.2.1.20). Catalysed by tryptophan synthase alpha chain: trpA (QRD42_15470); tryptophan synthase beta chain: trpB (QRD42_15465).

De novo pyrimidine biosynthesis, glutamine (+ PRPP) => UMP (module M00051, complete in this genome):
(1) L-Glutamine <=> Carbamoyl phosphate. 2 ATP + L-Glutamine + HCO3- + H2O <=> 2 ADP + Orthophosphate + L-Glutamate + Carbamoyl phosphate (R00575, EC 6.3.5.5). Catalysed by carbamoyl-phosphate synthase large subunit: carB (QRD42_08065); carbamoyl-phosphate synthase small subunit: carA (QRD42_08060).
